# Lipopolysaccharide Biosynthesis (SMP0412811)

Organism: Escherichia coli O157:H7 str. TW14359
Category: Metabolite Pathway / Metabolic

## Summary
E. coli lipid A is synthesized on the cytoplasmic surface of the inner membrane. Starting with either the fructose 6-phosphate produced by glycolysis and pyruvate dehydrogenase or obtained from the interaction with D-fructose interacting with a mannose PTS permease. Fructose 6-phosphate interacts with L-glutamine through a D-fructose-6-phosphate aminotransferase resulting into a L-glutamic acid and a glucosamine 6-phosphate. The latter compound is isomerized through a phosphoglucosamine mutase resulting a glucosamine 1-phosphate. This compound is acetylated, interacting with acetyl-CoA through a bifunctional protein glmU resulting in a Coenzyme A, hydrogen ion and N-acetyl-glucosamine 1-phosphate. The latter interacts with UTP and hydrogen ion through the bifunctional protein glmU resulting in a pyrophosphate and a UDP-N-acetylglucosamine. UDP-N-acetylglucosamine iinteracts with (3R)-3-hydroxymyristoyl-[acp] through an UDP-N-acetylglucosamine acyltransferase resulting in a holo-[acp] and a UDP-3-O[(3R)-3-hydroxymyristoyl]-N-acetyl-alpha-D-glucosamine. The latter continues and reacts with water through UDP-3-O-acyl-N-acetylglucosamine deacetylase resulting in an acetic acid and UDP-3-O-(3-hydroxymyristoyl)-α-D-glucosamine. The latter compound interacts with (3R)-3-hydroxymyristoyl-[acp] through UDP-3-O-(R-3-hydroxymyristoyl)-glucosamine N-acyltransferase releasing a hydrogen ion, a holo-acp and UDP-2-N,3-O-bis[(3R)-3-hydroxytetradecanoyl]-α-D-glucosamine. The latter compound is hydrolase by interacting with water and a UDP-2,3-diacylglucosamine hydrolase resulting in UMP, hydrogen ion and 2,3-bis[(3R)-3-hydroxymyristoyl]-α-D-glucosaminyl 1-phosphate. The latter interacts with a UDP-2-N,3-O-bis[(3R)-3-hydroxytetradecanoyl]-α-D-glucosamine through a lipid A disaccharide synthase resulting in a release of UDP, hydrogen ion and a lipid A disaccharide. The lipid A disaccharide is phosphorylated by an ATP mediated tetraacyldisaccharide 4'-kinase resulting in the release of hydrogen ion and lipid IVA. A D-ribulose 5-phosphate is isomerized with D-arabinose 5-phosphate isomerase 2 resulting in a D-arabinose 5-phosphate. D-arabinose 5-phosphate interacts with water and phosphoenolpyruvic acid through a 3-deoxy-D-manno-octulosonate 8-phosphate synthase resulting in the release of phosphate and 3-deoxy-D-manno-octulosonate 8-phosphate. This compound interacts with water through a 3-deoxy-D-manno-octulosonate 8-phosphate phosphatase thus releasing a phosphate and a 3-deoxy-D-manno-octulosonate. The latter compound interacts with CTP through a 3-deoxy-D-manno-octulosonate cytidylyltransferase resulting in a pyrophosphate and CMP-3-deoxy-α-D-manno-octulosonate. CMP-3-deoxy-α-D-manno-octulosonate and lipid IVA interact with each other through a KDO transferase resulting in CMP, hydrogen ion and alpha-Kdo-(2-->6)-lipid IVA. The latter compound reacts with CMP-3-deoxy-α-D-manno-octulosonate through a KDO transferase resulting in a CMP, hydrogen ion, and a a-Kdo-(2->4)-a-Kdo-(2->6)-lipid IVA. The latter compound can either react with a palmitoleoyl-acp through a palmitoleoyl acyltransferase resulting in the release of a holo-acyl carriere protein and a Kdo2-palmitoleoyl-lipid IVa which in turn reacts with a myristoyl-acp through a myristoyl-acp dependent acyltransferase resulting in a release of a holo-acp and a Kdo2-lipid A, cold adapted, or it can interact with a dodecanoyl-[acp] lauroyl acyltransferase resulting in a holo-[acp] and a (KDO)2-(lauroyl)-lipid IVA. The latter compound reacts with a myristoyl-[acp] through a myristoyl-acyl carrier protein (ACP)-dependent acyltransferase resulting in a holo-[acp], (KDO)2-lipid A. The latter compound reacts with ADP-L-glycero-beta-D-manno-heptose through ADP-heptose:LPS heptosyltransferase I resulting hydrogen ion, ADP, heptosyl-KDO2-lipid A. The latter compound interacts with ADP-L-glycero-beta-D-manno-heptose through ADP-heptose:LPS heptosyltransferase II resulting in ADP, hydrogen ion and (heptosyl)2-Kdo2-lipid A. The latter compound UDP-glucose interacts with (heptosyl)2-Kdo2-lipid A resulting in UDP, hydrogen ion and glucosyl-(heptosyl)2-Kdo2-lipid A. Glucosyl-(heptosyl)2-Kdo2-lipid A (Escherichia coli) is phosphorylated through an ATP-mediated lipopolysaccharide core heptose (I) kinase resulting in ADP, hydrogen ion and glucosyl-(heptosyl)2-Kdo2-lipid A-phosphate. The latter compound interacts with ADP-L-glycero-beta-D-manno-heptose through a lipopolysaccharide core heptosyl transferase III resulting in ADP, hydrogen ion, and glucosyl-(heptosyl)3-Kdo2-lipid A-phosphate. The latter compound is phosphorylated through an ATP-driven lipopolysaccharide core heptose (II) kinase resulting in ADP, hydrogen ion and glucosyl-(heptosyl)3-Kdo2-lipid A-bisphosphate. The latter compound interacts with UDP-alpha-D-galactose through a UDP-D-galactose:(glucosyl)lipopolysaccharide-1,6-D-galactosyltransferase resulting in a UDP, a hydrogen ion and a galactosyl-glucosyl-(heptosyl)3-Kdo2-lipid A-bisphosphate. The latter compound interacts with UDP-glucose through a (glucosyl)LPS α-1,3-glucosyltransferase resulting in a hydrogen ion, a UDP and galactosyl-(glucosyl)2-(heptosyl)3-Kdo2-lipid A-bisphosphate. This compound then interacts with UDP-glucose through a UDP-glucose:(glucosyl)LPS α-1,2-glucosyltransferase resulting in UDP, a hydrogen ion and galactosyl-(glucosyl)3-(heptosyl)3-Kdo2-lipid A-bisphosphate. This compound then interacts with ADP-L-glycero-beta-D-manno-heptose through a lipopolysaccharide core biosynthesis; heptosyl transferase IV; probably hexose transferase resulting in a Lipid A-core. A lipid A-core is then exported into the periplasmic space by a lipopolysaccharide ABC transporter. The lipid A-core is then flipped to the outer surface of the inner membrane by the ATP-binding cassette (ABC) transporter, MsbA. An additional integral membrane protein, YhjD, has recently been implicated in LPS export across the IM. The smallest LPS derivative that supports viability in E. coli is lipid IVA. However, it requires mutations in either MsbA or YhjD, to suppress the normally lethal consequence of an incomplete lipid A . Recent studies with deletion mutants implicate the periplasmic protein LptA, the cytosolic protein LptB, and the IM proteins LptC, LptF, and LptG in the subsequent transport of nascent LPS to the outer membrane (OM), where the LptD/LptE complex flips LPS to the outer surface.

## References
PMID 2824434